Threonine and Lysine Metabolism in an organism or community that the file does not name
Subsystem of lane121s003972_bin.2.s (franciscozorrilla/soil_auxo), a genome-scale metabolic model of an organism or community that the file does not name. It holds 17 reactions and 24 genes.
The model file names no subsystems; reactions are grouped by the subsystem or pathway that their identifiers have in BiGG, VMH, KEGG or MetaCyc, so a group may be only a fragment of its pathway.

- L-Aspartate + ATP ⇌ 4-Phospho-L-aspartate + ADP in the cytosol. Aspartate kinase (EC 2.7.2.4), encoded by NODE_170_length_4391_cov_2_847242_4 or NODE_36_length_7154_cov_2_324996_4 or NODE_473_length_2587_cov_2_623506_1 or NODE_842_length_1695_cov_2_416564_1. Rhea 23776, 23777; KEGG R00480; MetaNetX MNXR96085.
- L-Aspartate 4-semialdehyde + NADP+ + Phosphate ⇌ 4-Phospho-L-aspartate + H+ + NADPH in the cytosol. Aspartate-semialdehyde dehydrogenase (EC 1.2.1.11), encoded by NODE_1018_length_1398_cov_2_199092_1 or NODE_50_length_6804_cov_2_569793_3 or NODE_798_length_1771_cov_2_373672_3. Rhea 24284, 24285; KEGG R02291; MetaNetX MNXR96039.
- L-Allo-threonine + NADP+ ⇌ L-2-Amino-3-oxobutanoate + H+ + NADPH in the cytosol. L-allo-threonine dehydrogenase (EC 1.1.1.381), encoded by NODE_783_length_1806_cov_2_318103_3. Rhea 30055, 30056; KEGG R10851; MetaNetX MNXR96121.
- L-Homoserine + NADP+ ⇌ L-Aspartate 4-semialdehyde + H+ + NADPH in the cytosol. Homoserine dehydrogenase (NADPH) (EC 1.1.1.3), encoded by NODE_36_length_7154_cov_2_324996_4 or NODE_842_length_1695_cov_2_416564_1. Rhea 15761, 15762; KEGG R01775; MetaNetX MNXR100734.
- L-Aspartate 4-semialdehyde + Pyruvate → 2,3-Dihydrodipicolinate + 2 H2O + H+ in the cytosol. Dihydrodipicolinate synthase, encoded by NODE_100_length_5382_cov_2_035250_5 or NODE_285_length_3396_cov_2_886713_2. Rhea 14845, 14846; MetaNetX MNXR125801.
- 2,3-Dihydrodipicolinate + H+ + NADPH → NADP+ + 2,3,4,5-Tetrahydrodipicolinate in the cytosol. Dihydrodipicolinate reductase (NADPH) (EC 1.3.1.26), encoded by NODE_118_length_5080_cov_2_993404_2. MetaNetX MNXR134418.
- H2O + Succinyl-CoA + 2,3,4,5-Tetrahydrodipicolinate → CoA + N-Succinyl-2-L-amino-6-oxoheptanedioate in the cytosol. Tetrahydrodipicolinate succinylase (EC 2.3.1.117), no gene assigned. Rhea 17325, 17326; KEGG R04365; MetaNetX MNXR104806.
- 2-Oxoglutarate + N-Succinyl-LL-2,6-diaminoheptanedioate ⇌ L-Glutamate + N-Succinyl-2-L-amino-6-oxoheptanedioate in the cytosol. Succinyldiaminopimelate transaminase (EC 2.6.1.17), encoded by NODE_580_length_2259_cov_2_317599_2. Rhea 11960, 11961; KEGG R04475; MetaNetX MNXR104301.
- ATP + L-Homoserine → ADP + H+ + O-Phospho-L-homoserine in the cytosol. Homoserine kinase (EC 2.7.1.39), encoded by NODE_36_length_7154_cov_2_324996_3. Rhea 13985, 13986; KEGG R01771; MetaNetX MNXR100737.
- H2O + O-Phospho-L-homoserine → Phosphate + L-Threonine in the cytosol. Threonine synthase (EC 4.2.3.1), encoded by NODE_36_length_7154_cov_2_324996_2. Rhea 10840, 10841; KEGG R01466; MetaNetX MNXR104846.
- L-Threonine → Acetaldehyde + Glycine in the cytosol. Threonine aldolase (EC 4.1.2.48, 4.1.2.5), encoded by NODE_424_length_2765_cov_2_268229_1 or NODE_847_length_1683_cov_1_453923_1 or NODE_856_length_1667_cov_2_879874_2. Rhea 19625, 19626; KEGG R00751; MetaNetX MNXR104833.
- H2O + L-Threonine O-3-phosphate → Phosphate + L-Threonine in the periplasm. Phospho-L-threonine phosphatase (periplasmic) (EC 3.1.3), encoded by NODE_611_length_2188_cov_2_789199_1. Rhea 30579, 30580; MetaNetX MNXR103332.
- H2O + N-Succinyl-LL-2,6-diaminoheptanedioate → LL-2,6-Diaminoheptanedioate + Succinate in the cytosol. Succinyl-diaminopimelate desuccinylase (EC 3.5.1.18), encoded by NODE_1119_length_1273_cov_2_700669_3 or NODE_132_length_4818_cov_2_011390_5. Rhea 22608, 22609; KEGG R02734; MetaNetX MNXR104300.
- LL-2,6-Diaminoheptanedioate ⇌ Meso-2,6-Diaminoheptanedioate in the cytosol. Diaminopimelate epimerase (EC 5.1.1.7), encoded by NODE_519_length_2445_cov_2_729730_2. Rhea 15393, 15394; KEGG R02735; MetaNetX MNXR97143.
- Meso-2,6-Diaminoheptanedioate + H+ → CO2 + L-Lysine in the cytosol. Diaminopimelate decarboxylase (EC 4.1.1.20), encoded by NODE_218_length_3877_cov_2_768421_2. Rhea 15101, 15102; KEGG R00451; MetaNetX MNXR97141.
- H+ + L-Lysine → 1,5-Diaminopentane + CO2 in the cytosol. Lysine decarboxylase (EC 4.1.1.18), encoded by NODE_329_length_3150_cov_2_859095_1 or NODE_40_length_7019_cov_2_756554_8. Rhea 22352, 22353; KEGG R00462; MetaNetX MNXR101256.
- L-Allo-threonine → Acetaldehyde + Glycine in the cytosol. L-allo-Threonine Aldolase, encoded by NODE_424_length_2765_cov_2_268229_1 or NODE_847_length_1683_cov_1_453923_1 or NODE_856_length_1667_cov_2_879874_2.